Citrate cycle (TCA cycle) in Segatella copri DSM 18205
Subsystem of . (ModelSEED/MicrobiomeNotebooks), a genome-scale metabolic model of Segatella copri DSM 18205. It holds 10 reactions and 10 genes.
The model file names no subsystems; reactions are grouped by the subsystem or pathway that their identifiers have in BiGG, VMH, KEGG or MetaCyc, so a group may be only a fragment of its pathway.

1. Pyruvate:carbon-dioxide ligase (ADP-forming), EC 6.4.1.1
   ATP + Pyruvate + H2CO3 <-> ADP + Phosphate + Oxaloacetate + H+  (cytosol)
   Genes: IHFGKI_07740

2. (S)-malate:NAD+ oxidoreductase, EC 1.1.1.299, 1.1.1.37
   NAD + L-Malate <-> NADH + Oxaloacetate + H+  (cytosol)
   Genes: IHFGKI_13980

3. acetyl-CoA:oxaloacetate C-acetyltransferase (thioester-hydrolysing), EC 2.3.3.1, 2.3.3.16, 2.3.3.3
   H2O + Acetyl-CoA + Oxaloacetate -> CoA + H+ + Citrate  (cytosol)
   Genes: IHFGKI_07225

4. citrate hydro-lyase (cis-aconitate-forming), EC 4.2.1.3, 4.2.1.4
   Citrate <-> H2O + cis-Aconitate  (cytosol)
   Genes: IHFGKI_07230

5. isocitrate hydro-lyase (cis-aconitate-forming), EC 4.2.1.3
   Isocitrate <-> H2O + cis-Aconitate  (cytosol)
   Genes: IHFGKI_07230

6. (S)-malate hydro-lyase (fumarate-forming), EC 4.2.1.2
   L-Malate <-> H2O + Fumarate  (cytosol)
   Genes: IHFGKI_00315

7. Isocitrate:NADP+ oxidoreductase (decarboxylating), EC 1.1.1.42
   NADP + Isocitrate <-> NADPH + H+ + Oxalosuccinate  (cytosol)
   Genes: IHFGKI_10805

8. oxalosuccinate carboxy-lyase (2-oxoglutarate-forming), EC 1.1.1.42, 4.1.1.-
   H+ + Oxalosuccinate -> CO2 + 2-Oxoglutarate  (cytosol)
   Genes: IHFGKI_10805

9. 2-oxoglutarate:ferredoxin oxidoreductase (decarboxylating), EC 1.2.7.3
   CoA + 2-Oxoglutarate + 2 Oxidizedferredoxin -> CO2 + H+ + Succinyl-CoA + 2 Reducedferredoxin  (cytosol)
   Genes: IHFGKI_09155 and IHFGKI_09170 and IHFGKI_09165 and IHFGKI_09160

10. Succinate:CoA ligase (IDP-forming), EC 6.2.1.4
   CoA + Succinate + ITP -> Phosphate + Succinyl-CoA + IDP  (cytosol)